Transport in Anaerococcus vaginalis PH9
Subsystem of EMBL GEMs Anaerococcus vaginalis PH9, a genome-scale metabolic model of Anaerococcus vaginalis PH9. It holds 58 reactions and 56 genes.
The model file names no subsystems; reactions are grouped by the subsystem or pathway that their identifiers have in BiGG, VMH, KEGG or MetaCyc, so a group may be only a fragment of its pathway.

1. 2 Phosphoglycolate transport inout via proton symport
   H+ [extracellular space] + 2-Phosphoglycolate [extracellular space] ⇌ 2-Phosphoglycolate [cytosol] + H+ [cytosol]

2. L arabinitol transport via passive diffusion
   L Arabinitol [extracellular space] ⇌ L Arabinitol [cytosol]

3. 4 aminobenzoate extracellular to cytosol
   4-Aminobenzoate [extracellular space] ⇌ 4-Aminobenzoate [cytosol]

4. L-alanine transport via ABC system
   ATP [cytosol] + H2O [cytosol] + L-Alanine [extracellular space] → ADP [cytosol] + L-Alanine [cytosol] + H+ [cytosol] + Phosphate [cytosol]
   Genes: WP_019115960.1 and WP_019115962.1 and WP_019115963.1 and WP_019115964.1 and WP_026064989.1

5. Citrate transport in via Ca complex
   Calcium [extracellular space] + Citrate [extracellular space] + H+ [extracellular space] → Calcium [cytosol] + Citrate [cytosol] + H+ [cytosol]

6. Cobalt (Co+2) transport via diffusion (extracellular to cytoplasm)
   Co2+ [cytosol] ⇌ Co2+ [extracellular space]

7. Cytidine transport in via proton symport
   Cytidine [extracellular space] + H+ [extracellular space] → Cytidine [cytosol] + H+ [cytosol]

8. D-alanine transport via proton symport
   D-Alanine [extracellular space] + H+ [extracellular space] ⇌ D-Alanine [cytosol] + H+ [cytosol]
   Genes: WP_019115769.1 or WP_019115982.1

9. Dodecanoate transport via proton symport
   Dodecanoate (n-C12:0) [periplasm] + H+ [periplasm] → Dodecanoate (n-C12:0) [cytosol] + H+ [cytosol]

10. Dipeptide transport via ABC system  cgly
   ATP [cytosol] + H2O [cytosol] + Cys-Gly [extracellular space] → ADP [cytosol] + Cys-Gly [cytosol] + H+ [cytosol] + Phosphate [cytosol]
   Genes: WP_019116376.1 and WP_019116378.1 and WP_019116379.1 and WP_019116380.1

11. D-serine transport via proton symport
   H+ [extracellular space] + D-Serine [extracellular space] ⇌ H+ [cytosol] + D-Serine [cytosol]
   Genes: WP_019115769.1

12. Iron (II) transport via ABC system
   ATP [cytosol] + H2O [cytosol] + Fe2+ [extracellular space] → ADP [cytosol] + Fe2+ [cytosol] + H+ [cytosol] + Phosphate [cytosol]
   Genes: WP_019115788.1 or WP_019117033.1 or WP_019117247.1

13. Iron (III) transport via ABC system, EC 3.6.3.30
   ATP [cytosol] + H2O [cytosol] + Fe3+ [extracellular space] → ADP [cytosol] + Fe3+ [cytosol] + H+ [cytosol] + Phosphate [cytosol]
   Genes: WP_019116023.1 and WP_019116207.1 and WP_026064993.1

14. Folate transport via proton simport
   H+ [extracellular space] + Folate [extracellular space] ⇌ H+ [cytosol] + Folate [cytosol]

15. D-fructose transport via PEP:Pyr PTS
   Phosphoenolpyruvate [cytosol] + D-Fructose [extracellular space] → D-Fructose 1-phosphate [cytosol] + Pyruvate [cytosol]
   Genes: WP_019116982.1

16. Galactitol transport via PEP:Pyr PTS
   Phosphoenolpyruvate [cytosol] + Galactitol [extracellular space] → Galactitol 1-phosphate [cytosol] + Pyruvate [cytosol]

17. D-galacturonate transport via proton symport, reversible
   D-Galacturonate [extracellular space] + H+ [extracellular space] ⇌ D-Galacturonate [cytosol] + H+ [cytosol]

18. D-glucose transport via PEP:Pyr PTS
   Phosphoenolpyruvate [cytosol] + D-Glucose [extracellular space] → D-Glucose 6-phosphate [cytosol] + Pyruvate [cytosol]
   Genes: WP_072071464.1 or (WP_019116802.1 and WP_072071464.1)

19. D-glucuronate transport via proton symport, reversible
   D-Glucuronate [extracellular space] + H+ [extracellular space] ⇌ D-Glucuronate [cytosol] + H+ [cytosol]
   Genes: WP_019117073.1

20. L-glutamate transport via ABC system, EC 3.6.3.21
   ATP [cytosol] + H2O [cytosol] + L-Glutamate [extracellular space] → ADP [cytosol] + L-Glutamate [cytosol] + H+ [cytosol] + Phosphate [cytosol]
   Genes: WP_019116682.1 and WP_019116683.1

21. Glycerol transport via uniport (facilitated diffusion)
   Glycerol [extracellular space] → Glycerol [cytosol]
   Genes: WP_019116371.1

22. Hexadecanoate transport via proton symport
   H+ [periplasm] + Hexadecanoate (n-C16:0) [periplasm] → H+ [cytosol] + Hexadecanoate (n-C16:0) [cytosol]

23. L-histidine transport via ABC system, EC 3.6.3.21
   ATP [cytosol] + H2O [cytosol] + L-Histidine [extracellular space] → ADP [cytosol] + H+ [cytosol] + L-Histidine [cytosol] + Phosphate [cytosol]

24. L-isoleucine transport via ABC system
   ATP [cytosol] + H2O [cytosol] + L-Isoleucine [extracellular space] → ADP [cytosol] + H+ [cytosol] + L-Isoleucine [cytosol] + Phosphate [cytosol]
   Genes: WP_019115960.1 and WP_019115962.1 and WP_019115963.1 and WP_019115964.1 and WP_026064989.1

25. L isoleucine reversible transport via proton symport
   H+ [extracellular space] + L-Isoleucine [extracellular space] ⇌ H+ [cytosol] + L-Isoleucine [cytosol]
   Genes: WP_019115698.1 or WP_019115986.1

26. L-leucine transport via ABC system
   ATP [cytosol] + H2O [cytosol] + L-Leucine [extracellular space] → ADP [cytosol] + H+ [cytosol] + L-Leucine [cytosol] + Phosphate [cytosol]
   Genes: WP_019115960.1 and WP_019115962.1 and WP_019115963.1 and WP_019115964.1 and WP_026064989.1

27. L leucine reversible transport via proton symport
   H+ [extracellular space] + L-Leucine [extracellular space] ⇌ H+ [cytosol] + L-Leucine [cytosol]
   Genes: WP_019115698.1 or WP_019115986.1

28. Malate HNa lactate antiporter
   L-Lactate [cytosol] + Sodium [cytosol] + 2 H+ [extracellular space] + L-Malate [extracellular space] → 2 H+ [cytosol] + L-Malate [cytosol] + L-Lactate [extracellular space] + Sodium [extracellular space]
   Genes: WP_019115991.1

29. Maltose transport via ABC system, EC 3.6.3.19
   ATP [cytosol] + H2O [cytosol] + Maltose [extracellular space] → ADP [cytosol] + H+ [cytosol] + Maltose [cytosol] + Phosphate [cytosol]

30. D-mannose transport via PEP:Pyr PTS
   Phosphoenolpyruvate [cytosol] + D-Mannose [extracellular space] → D-Mannose 6-phosphate [cytosol] + Pyruvate [cytosol]
   Genes: WP_019116980.1

31. L-methionine transport via ABC system
   ATP [cytosol] + H2O [cytosol] + L-Methionine [extracellular space] → ADP [cytosol] + H+ [cytosol] + L-Methionine [cytosol] + Phosphate [cytosol]
   Genes: WP_019115855.1 and WP_019116390.1 and WP_019116391.1

32. Magnesium transport via ABC system, EC 3.6.3.2
   ATP [cytosol] + H2O [cytosol] + Magnesium [extracellular space] → ADP [cytosol] + H+ [cytosol] + Magnesium [cytosol] + Phosphate [cytosol]
   Genes: WP_019116606.1

33. Magnesium transport in/out via permease (no H+)
   Magnesium [extracellular space] → Magnesium [cytosol]
   Genes: WP_019116664.1

34. Manganese transport via ABC system, EC 3.6.3.35
   ATP [cytosol] + H2O [cytosol] + Mn2+ [extracellular space] → ADP [cytosol] + H+ [cytosol] + Mn2+ [cytosol] + Phosphate [cytosol]
   Genes: WP_019116603.1 and WP_019116604.1 and WP_019116605.1 and WP_026065033.1

35. Nitrate transport in via nitrite antiport
   Nitrite [cytosol] + Nitrate [extracellular space] → Nitrate [cytosol] + Nitrite [extracellular space]

36. Octadecanoate transport via proton symport
   H+ [periplasm] + Octadecanoate (n-C18:0) [periplasm] → H+ [cytosol] + Octadecanoate (n-C18:0) [cytosol]

37. Pdima translocase
   Phthiocerol dimycocerosate A (Mtb) [cytosol] → Phthiocerol dimycocerosate A (Mtb) [extracellular space]

38. Phosphate transport via ABC system, EC 3.6.3.27
   ATP [cytosol] + H2O [cytosol] + Phosphate [extracellular space] → ADP [cytosol] + H+ [cytosol] + 2 Phosphate [cytosol]
   Genes: WP_019116531.1

39. Phosphate transport in/out via three Na+ symporter
   3 Sodium [extracellular space] + Phosphate [extracellular space] → 3 Sodium [cytosol] + Phosphate [cytosol]
   Genes: WP_019116522.1

40. Raffinose transport in via proton symport
   H+ [extracellular space] + Raffinose [extracellular space] → H+ [cytosol] + Raffinose [cytosol]

41. Spermidine transport via ABC system, EC 3.6.3.31
   ATP [cytosol] + H2O [cytosol] + Spermidine [extracellular space] → ADP [cytosol] + H+ [cytosol] + Phosphate [cytosol] + Spermidine [cytosol]
   Genes: WP_019116753.1 and WP_019116755.1 and WP_019116756.1 and WP_051007827.1

42. Sulfur diffusion
   Sulfur [extracellular space] ⇌ Sulfur [cytosol]
   Genes: none (spontaneous)

43. Thymidine transport in via proton symport
   H+ [extracellular space] + Thymidine [extracellular space] → H+ [cytosol] + Thymidine [cytosol]

44. Thymine transport inout via proton symport
   H+ [extracellular space] + Thymine [extracellular space] ⇌ H+ [cytosol] + Thymine [cytosol]

45. Trehalose transport via PEP:Pyr PTS, EC 2.7.1.69
   Phosphoenolpyruvate [cytosol] + Trehalose [extracellular space] → Pyruvate [cytosol] + Alpha,alpha'-Trehalose 6-phosphate [cytosol]

46. L tryptophan reversible transport via proton symport
   H+ [extracellular space] + L-Tryptophan [extracellular space] ⇌ H+ [cytosol] + L-Tryptophan [cytosol]
   Genes: WP_019116332.1

47. Tetradecanoate transport via proton symport
   H+ [periplasm] + Tetradecanoate (n-C14:0) [periplasm] → H+ [cytosol] + Tetradecanoate (n-C14:0) [cytosol]

48. L tyrosine reversible transport via proton symport
   H+ [extracellular space] + L-Tyrosine [extracellular space] ⇌ H+ [cytosol] + L-Tyrosine [cytosol]

49. Uracil transport in via proton symport
   H+ [extracellular space] + Uracil [extracellular space] → H+ [cytosol] + Uracil [cytosol]
   Genes: WP_019115917.1

50. Urate permease
   H+ [extracellular space] + Urate [extracellular space] ⇌ H+ [cytosol] + Urate [cytosol]

51. L-valine transport via ABC system
   ATP [cytosol] + H2O [cytosol] + L-Valine [extracellular space] → ADP [cytosol] + H+ [cytosol] + Phosphate [cytosol] + L-Valine [cytosol]
   Genes: WP_019115960.1 and WP_019115962.1 and WP_019115963.1 and WP_019115964.1 and WP_026064989.1

52. L valine reversible transport via proton symport
   H+ [extracellular space] + L-Valine [extracellular space] ⇌ H+ [cytosol] + L-Valine [cytosol]
   Genes: WP_019115698.1 or WP_019115986.1

53. Xanthine transport in via proton symport
   H+ [extracellular space] + Xanthine [extracellular space] → H+ [cytosol] + Xanthine [cytosol]
   Genes: WP_026065045.1 or WP_051007826.1

54. Zinc transport via ABC system, EC 3.6.3.5
   ATP [cytosol] + H2O [cytosol] + Zinc [extracellular space] → ADP [cytosol] + H+ [cytosol] + Phosphate [cytosol] + Zinc [cytosol]
   Genes: WP_019116233.1 and WP_019116234.1 and WP_019116887.1

55. Copper transport via ABC system, EC 3.6.3.4
   ATP [cytosol] + H2O [cytosol] + Cu2+ [extracellular space] → ADP [cytosol] + Cu2+ [cytosol] + H+ [cytosol] + Phosphate [cytosol]

56. Copper export via ATPase, EC 3.6.3.4
   ATP [cytosol] + Cu2+ [cytosol] + H2O [cytosol] → ADP [cytosol] + H+ [cytosol] + Phosphate [cytosol] + Cu2+ [extracellular space]
   Genes: WP_019117030.1

57. D-ribose transport via ABC system, EC 3.6.3.17
   ATP [cytosol] + H2O [cytosol] + D-Ribose [extracellular space] → ADP [cytosol] + H+ [cytosol] + Phosphate [cytosol] + D-Ribose [cytosol]
   Genes: (WP_019116262.1 and WP_019116263.1 and WP_019116264.1) or (WP_019116263.1 and WP_019116264.1 and WP_019116265.1 and WP_019117130.1)

58. D ribose transport out via ABC system
   ATP [cytosol] + H2O [cytosol] + D-Ribose [cytosol] → ADP [cytosol] + H+ [cytosol] + Phosphate [cytosol] + D-Ribose [extracellular space]
   Genes: WP_019116263.1 and WP_019116264.1 and WP_019116265.1 and WP_019117130.1

Genes: WP_019115960.1, WP_019115962.1, WP_019115963.1, WP_019115964.1, WP_026064989.1, WP_019117030.1, WP_019115769.1, WP_019115982.1, WP_019116376.1, WP_019116378.1, WP_019116379.1, WP_019116380.1, WP_019115788.1, WP_019117033.1, WP_019117247.1, WP_019116023.1, WP_019116207.1, WP_026064993.1, WP_019116982.1, WP_072071464.1, WP_019116802.1, WP_019117073.1, WP_019116682.1, WP_019116683.1, WP_019116371.1, WP_019115698.1, WP_019115986.1, WP_019115991.1, WP_019116980.1, WP_019115855.1, WP_019116390.1, WP_019116391.1, WP_019116606.1, WP_019116664.1, WP_019116603.1, WP_019116604.1, WP_019116605.1, WP_026065033.1, WP_019116531.1, WP_019116522.1, WP_019116262.1, WP_019116263.1, WP_019116264.1, WP_019116265.1, WP_019117130.1, WP_019116753.1, WP_019116755.1, WP_019116756.1, WP_051007827.1, WP_019116332.1, WP_019115917.1, WP_026065045.1, WP_051007826.1, WP_019116233.1, WP_019116234.1, WP_019116887.1